One subsystem of KBase model GCF_000025005.1, a genome-scale metabolic model of Thermobaculum terrenum ATCC BAA-798: 10 reactions and 9 genes.
The model file names no subsystems; reactions are grouped by the subsystem or pathway that their identifiers have in BiGG, VMH, KEGG or MetaCyc, so a group may be only a fragment of its pathway.

reaction | equation | compartment | EC | gene rule | PMID
(S)-malate:NAD+ oxidoreductase | NAD + L-Malate <=> NADH + Oxaloacetate + H+ | cytosol | 1.1.1.299, 1.1.1.37 | TTER_RS02030 | -
acetyl-CoA:oxaloacetate C-acetyltransferase (thioester-hydrolysing) | H2O + Acetyl-CoA + Oxaloacetate => CoA + H+ + Citrate | cytosol | 2.3.3.1, 2.3.3.16, 2.3.3.3 | TTER_RS06045 | -
citrate hydro-lyase (cis-aconitate-forming) | Citrate <=> H2O + cis-Aconitate | cytosol | 4.2.1.3, 4.2.1.4 | TTER_RS06220 | -
isocitrate hydro-lyase (cis-aconitate-forming) | Isocitrate <=> H2O + cis-Aconitate | cytosol | 4.2.1.3 | TTER_RS06220 | -
Succinate:CoA ligase (ADP-forming) | ATP + CoA + Succinate <=> ADP + Phosphate + Succinyl-CoA | cytosol | 6.2.1.5 | TTER_RS01430 and TTER_RS01435 | -
succinyl-CoA:enzyme N6-(dihydrolipoyl)lysine S-succinyltransferase | Succinyl-CoA + Dihydrolipoamide <=> CoA + S-Succinyldihydrolipoamide | cytosol | 2.3.1.61 | TTER_RS01655 | -
3-Carboxy-1-hydroxypropyl-ThPP:lipoamde | Lipoamide + 3-Carboxy-1-hydroxypropyl-ThPP <=> TPP + S-Succinyldihydrolipoamide | cytosol | 1.2.4.2 | TTER_RS01660 | -
2-Oxoglutarate:Thiamin diphosphate 2-oxidoreductase(decarboxylating | 2-Oxoglutarate + TPP + H+ => CO2 + 3-Carboxy-1-hydroxypropyl-ThPP | cytosol | 1.2.4.2 | TTER_RS01660 | -
Isocitrate:NAD+ oxidoreductase (decarboxylating) | NAD + Isocitrate => NADH + CO2 + 2-Oxoglutarate | cytosol | 1.1.1.286, 1.1.1.41 | TTER_RS03965 | -
(S)-malate hydro-lyase (fumarate-forming) | L-Malate <=> H2O + Fumarate | cytosol | 4.2.1.2 | TTER_RS02095 | -

Genes: TTER_RS01660, TTER_RS01655, TTER_RS02030, TTER_RS01430, TTER_RS01435, TTER_RS03965, TTER_RS02095, TTER_RS06220, TTER_RS06045

Subsystem: Citrate cycle (TCA cycle)